Glycine, serine and threonine metabolism in Mesomycoplasma flocculare ATCC 27399
Subsystem of KBase model GCF_000815065.1, a genome-scale metabolic model of Mesomycoplasma flocculare ATCC 27399. It holds 6 reactions and 1 gene.
The model file names no subsystems; reactions are grouped by the subsystem or pathway that their identifiers have in BiGG, VMH, KEGG or MetaCyc, so a group may be only a fragment of its pathway.

reaction | equation | compartment | EC | gene rule | PMID
rxn00692_c0: 5,10-Methylenetetrahydrofolate:glycine hydroxymethyltransferase | H2O + Glycine + 5-10-Methylenetetrahydrofolate ⇌ L-Serine + Tetrahydrofolate | cytosol | 2.1.2.1 | MYF_RS01965 | -
rxn00737_c0: L-threonine ammonia-lyase (2-oxobutanoate-forming) | L-Threonine → NH3 + 2-Oxobutyrate | cytosol | 4.3.1.19 | - | -
rxn00599_c0: Succinyl-CoA:glycine C-succinyl-transferase(decarboxylating) | Glycine + H+ + Succinyl-CoA → CoA + CO2 + 5-Aminolevulinate | cytosol | 2.3.1.37 | - | -
rxn00337_c0: ATP:L-aspartate 4-phosphotransferase | ATP + L-Aspartate → ADP + 4-Phospho-L-aspartate | cytosol | 2.7.2.4 | - | -
rxn01643_c0: L-Aspartate-4-semialdehyde:NADP+ oxidoreductase (phosphorylating) | NADPH + H+ + 4-Phospho-L-aspartate → NADP + Phosphate + L-Aspartate4-semialdehyde | cytosol | 1.2.1.11 | - | -
rxn00165_c0: L-serine ammonia-lyase | NH3 + Pyruvate → L-Serine | cytosol | 4.2.1.13, 4.3.1.17, 4.3.1.19 | - | -